L-lactaldehyde degradation (anaerobic) in an organism or community that the file does not name
Subsystem of Faecimonas_gallistercoris_corn_gapFilled_adapted (ParkinsonLab/Chicken_microbiome), a genome-scale metabolic model of an organism or community that the file does not name. It holds 4 reactions and 2 genes.

reaction | equation | compartment | EC | gene rule | PMID
rxn01305_c0: 1,2-Ethanediol:NAD+ oxidoreductase | NAD + 1,2-Ethanediol <-> H+ + NADH + Glycolaldehyde | cytosol | 1.1.1.77 | k141_318_13457_12309 or k141_355_5752_8268 | -
rxn01615_c0: Propane-1,2-diol:NAD+ oxidoreductase | NAD + 1,2-Propanediol <-> H+ + NADH + L-Lactaldehyde | cytosol | 1.1.1.77 | k141_318_13457_12309 or k141_355_5752_8268 | -
rxn15317_c0: (S)-Propane-1,2-diol:NAD+ oxidoreductase | NAD + (2S)-propane-1,2-diol <-> H+ + NADH + L-Lactaldehyde | cytosol | 1.1.1.77 | k141_318_13457_12309 or k141_355_5752_8268 | -
rxn02209_c0: (R)-Propane-1,2-diol:NAD+ oxidoreductase | NAD + (R)-1,2-Propanediol <-> H+ + NADH + D-Lactaldehyde | cytosol | 1.1.1.77 | k141_318_13457_12309 or k141_355_5752_8268 | -